Generated by homology with MetaCyc database (JunGeng/Microbiota-D3): tRNA charging
Organism: an organism or community that the file does not name
18 reactions and 19 genes.

1. lysinemdashtRNA ligase (LYSINE--TRNA-LIGASE-RXN), EC 6.1.1.6
   ATP + L-lysine + LYS-tRNAs => AMP + Charged-LYS-tRNAs + diphosphate  (system)
   Genes: WP_003529979.1

2. valinemdashtRNA ligase (VALINE--TRNA-LIGASE-RXN), EC 6.1.1.9
   ATP + L-valine + VAL-tRNAs => AMP + Charged-VAL-tRNAs + diphosphate  (system)
   Genes: WP_003531581.1

3. histidinemdashtRNA ligase (HISTIDINE--TRNA-LIGASE-RXN), EC 6.1.1.21
   ATP + L-histidine + HIS-tRNAs => AMP + Charged-HIS-tRNAs + diphosphate  (system)
   Genes: WP_044928278.1

4. threoninemdashtRNA ligase (THREONINE--TRNA-LIGASE-RXN), EC 6.1.1.3
   ATP + L-threonine + THR-tRNAs => AMP + Charged-THR-tRNAs + diphosphate  (system)
   Genes: WP_044929421.1

5. glutamatemdashtRNA ligase;glutamyl-tRNAGlu synthetase (GLURS-RXN), EC 6.1.1.17
   ATP + L-glutamate + GLT-tRNAs => AMP + Charged-GLT-tRNAs + diphosphate  (system)
   Genes: WP_044928434.1

6. asparaginemdashtRNA ligase;asparaginyl-tRNA synthetase (ASPARAGINE--TRNA-LIGASE-RXN), EC 6.1.1.22
   L-asparagine + ASN-tRNAs + ATP => AMP + Charged-ASN-tRNAs + diphosphate  (system)
   Genes: WP_044928859.1

7. methioninemdashtRNA ligase (METHIONINE--TRNA-LIGASE-RXN), EC 6.1.1.10
   ATP + ALA-tRNAs + L-methionine => AMP + Charged-MET-tRNAs + diphosphate  (system)
   Genes: WP_003531671.1

8. isoleucinemdashtRNA ligase (ISOLEUCINE--TRNA-LIGASE-RXN), EC 6.1.1.5
   ATP + L-isoleucine + ILE-tRNAs => AMP + Charged-ILE-tRNAs + diphosphate  (system)
   Genes: WP_003530606.1

9. tryptophanmdashtRNA ligase (TRYPTOPHAN--TRNA-LIGASE-RXN), EC 6.1.1.2
   ATP + L-tryptophan + TRP-tRNAs => AMP + Charged-TRP-tRNAs + diphosphate  (system)
   Genes: WP_004465460.1

10. glutaminyl-tRNA synthetase;glutaminemdashtRNA ligase (GLUTAMINE--TRNA-LIGASE-RXN), EC 6.1.1.18
   ATP + L-glutamine + GLN-tRNAs => AMP + Charged-GLN-tRNAs + diphosphate  (system)
   Genes: WP_003529858.1

11. aspartyl-tRNAAsp synthetase;aspartatemdashtRNA ligase;aspartyl-tRNA synthetase (ASPARTATE--TRNA-LIGASE-RXN), EC 6.1.1.12
   ASP-tRNAs + ATP + L-aspartate => AMP + Charged-ASP-tRNAs + diphosphate  (system)
   Genes: WP_003529205.1 or WP_003530970.1

12. methioninemdashtRNA ligase (RXN-16165), EC 6.1.1.10
   ATP + ALA-tRNAs + L-methionine => AMP + L-methionyl-tRNA(fMet) + diphosphate  (system)
   Genes: WP_003531671.1

13. alaninemdashtRNA ligase (ALANINE--TRNA-LIGASE-RXN), EC 6.1.1.7
   ALA-tRNAs + ATP + L-alanine => AMP + Charged-ALA-tRNAs + diphosphate  (system)
   Genes: WP_003530488.1

14. phenylalaninemdashtRNA ligase (PHENYLALANINE--TRNA-LIGASE-RXN), EC 6.1.1.20
   ATP + L-phenylalanine + PHE-tRNAs => AMP + Charged-PHE-tRNAs + diphosphate  (system)
   Genes: WP_003530822.1 or WP_003530824.1

15. leucinemdashtRNA ligase (LEUCINE--TRNA-LIGASE-RXN), EC 6.1.1.4
   ATP + L-leucine + LEU-tRNAs => AMP + Charged-LEU-tRNAs + diphosphate  (system)
   Genes: WP_044929128.1

16. tyrosinemdashtRNA ligase (TYROSINE--TRNA-LIGASE-RXN), EC 6.1.1.1
   ATP + L-tyrosine + TYR-tRNAs => AMP + Charged-TYR-tRNAs + diphosphate  (system)
   Genes: WP_147557271.1

17. L-serine:tRNASer ligase (AMP-forming);seryl-tRNAser synthetase (SERINE--TRNA-LIGASE-RXN), EC 6.1.1.11
   ATP + L-serine + SER-tRNAs => AMP + Charged-SER-tRNAs + diphosphate  (system)
   Genes: WP_003529303.1

18. cysteinemdashtRNA ligase (CYSTEINE--TRNA-LIGASE-RXN), EC 6.1.1.16
   ATP + L-cysteine + CYS-tRNAs => AMP + Charged-CYS-tRNAs + diphosphate  (system)
   Genes: WP_003530643.1

Genes: WP_003529979.1, WP_003531581.1, WP_044928278.1, WP_044929421.1, WP_044928434.1, WP_044928859.1, WP_003531671.1, WP_003530606.1, WP_004465460.1, WP_003529858.1, WP_003529205.1, WP_003530970.1, WP_003530488.1, WP_003530822.1, WP_003530824.1, WP_044929128.1, WP_147557271.1, WP_003529303.1, WP_003530643.1